A KEGG organism pathway
Organism: Enterobacter sp. Crenshaw (Prokaryotes > Bacteria > Enterobacteria > Enterobacter)
The steps and any description are KEGG's general ones. This genome's genes are matched to them by orthology.
Only part of this genome's gene assignments is listed here. (part 3 of 7)

[Reaction sequence 25]
4) Starch <=> Maltodextrin. Starch + n H2O <=> (n+1) Maltodextrin (R11261, EC 3.2.1.68). Catalysed by isoamylase: glgX (NWV12_11310).
5) Maltodextrin <=> 1-alpha-D-[(1->4)-alpha-D-Glucosyl](n-1)-alpha-D-glucopyranoside (R01824, EC 5.4.99.15). Catalysed by (1->4)-alpha-D-glucan 1-alpha-D-glucosylmutase: treY (NWV12_11315).
6) 1-alpha-D-[(1->4)-alpha-D-Glucosyl](n-1)-alpha-D-glucopyranoside <=> alpha,alpha-Trehalose. 1-alpha-D-[(1->4)-alpha-D-Glucosyl](n-1)-alpha-D-glucopyranoside + H2O <=> alpha,alpha-Trehalose + Maltodextrin (R11256, EC 3.2.1.141). Catalysed by maltooligosyltrehalose trehalohydrolase: treZ (NWV12_11320).

[Reaction sequence 26 (genes listed for only part of it)]
1) UDP <=> dUDP. dUDP + Thioredoxin disulfide + H2O <=> Thioredoxin + UDP (R02018, EC 1.17.4.1). Catalysed by ribonucleoside-diphosphate reductase alpha chain: nrdA (NWV12_15170), nrdE (NWV12_17080).
2) dUDP <=> dUTP. ATP + dUDP <=> ADP + dUTP (R02331, EC 2.7.4.6). Catalysed by nucleoside-diphosphate kinase: ndk.
3) dUTP <=> dUMP. dUTP + H2O <=> dUMP + Diphosphate (R02100, EC 3.6.1.23). Catalysed by dUTP diphosphatase: dut (NWV12_00470).
4) dUMP <=> dTMP. Reaction R02101 or R06613.
5) dTMP <=> dTDP. ATP + dTMP <=> ADP + dTDP (R02094, EC 2.7.4.9). Catalysed by dTMP kinase: tmk (NWV12_08125).
6) dTDP <=> dTTP. ATP + dTDP <=> ADP + dTTP (R02093, EC 2.7.4.6). Catalysed by nucleoside-diphosphate kinase: ndk.

[Reaction sequence 27 (genes listed for only part of it)]
1) Chorismate <=> Anthranilate. Chorismate + Ammonia <=> Anthranilate + Pyruvate + H2O (R00985, EC 4.1.3.27). Catalysed by anthranilate synthase/phosphoribosyltransferase: trpD (NWV12_12360). Alternatively: Chorismate + L-Glutamine <=> Anthranilate + Pyruvate + L-Glutamate (R00986, EC 4.1.3.27). Catalysed by anthranilate synthase/phosphoribosyltransferase: trpD.
2) Anthranilate <=> N-(5-Phospho-D-ribosyl)anthranilate. N-(5-Phospho-D-ribosyl)anthranilate + Diphosphate <=> Anthranilate + 5-Phospho-alpha-D-ribose 1-diphosphate (R01073, EC 2.4.2.18). Catalysed by anthranilate synthase/phosphoribosyltransferase: trpD.
3) N-(5-Phospho-D-ribosyl)anthranilate <=> 1-(2-Carboxyphenylamino)-1-deoxy-D-ribulose 5-phosphate. Reaction R03509.
4) 1-(2-Carboxyphenylamino)-1-deoxy-D-ribulose 5-phosphate <=> Indoleglycerol phosphate. Reaction R03508.
5) Indoleglycerol phosphate <=> L-Tryptophan. L-Serine + Indoleglycerol phosphate <=> L-Tryptophan + D-Glyceraldehyde 3-phosphate + H2O (R02722, EC 4.2.1.20). Catalysed by tryptophan synthase alpha chain: trpA (NWV12_12375); tryptophan synthase beta chain: trpB (NWV12_12370).

[Reaction sequence 28]
1) D-Ribulose 5-phosphate <=> D-Arabinose 5-phosphate. D-Arabinose 5-phosphate <=> D-Ribulose 5-phosphate (R01530, EC 5.3.1.13). Catalysed by arabinose-5-phosphate isomerase: kdsD (NWV12_19550).
2) D-Arabinose 5-phosphate <=> 3-Deoxy-D-manno-octulosonate 8-phosphate. 3-Deoxy-D-manno-octulosonate 8-phosphate + Orthophosphate <=> Phosphoenolpyruvate + D-Arabinose 5-phosphate + H2O (R03254, EC 2.5.1.55). Catalysed by 2-dehydro-3-deoxyphosphooctonate aldolase (KDO 8-P synthase): kdsA (NWV12_12860).
3) 3-Deoxy-D-manno-octulosonate 8-phosphate <=> 3-Deoxy-D-manno-octulosonate. 3-Deoxy-D-manno-octulosonate 8-phosphate + H2O <=> 3-Deoxy-D-manno-octulosonate + Orthophosphate (R03350, EC 3.1.3.45). Catalysed by 3-deoxy-D-manno-octulosonate 8-phosphate phosphatase (KDO 8-P phosphatase): kdsC (NWV12_19555).
4) 3-Deoxy-D-manno-octulosonate <=> CMP-3-deoxy-D-manno-octulosonate. CTP + 3-Deoxy-D-manno-octulosonate <=> Diphosphate + CMP-3-deoxy-D-manno-octulosonate (R03351, EC 2.7.7.38). Catalysed by 3-deoxy-manno-octulosonate cytidylyltransferase (CMP-KDO synthetase): kdsB (NWV12_07190).

[Reaction sequence 29 (genes listed for only part of it)]
1) L-Histidine <=> Urocanate. L-Histidine <=> Urocanate + Ammonia (R01168, EC 4.3.1.3). Catalysed by histidine ammonia-lyase: hutH (NWV12_06300).
2) Urocanate <=> 4-Imidazolone-5-propanoate. 4-Imidazolone-5-propanoate <=> Urocanate + H2O (R02914, EC 4.2.1.49). Catalysed by urocanate hydratase: hutU (NWV12_06295).
3) 4-Imidazolone-5-propanoate <=> N-Formimino-L-glutamate. 4-Imidazolone-5-propanoate + H2O <=> N-Formimino-L-glutamate (R02288, EC 3.5.2.7). Catalysed by imidazolonepropionase: hutI (NWV12_06280).
4) N-Formimino-L-glutamate <=> N-Formyl-L-glutamate. Reaction R02286.
5) N-Formyl-L-glutamate <=> L-Glutamate. Reaction R00525.
* Alternative to steps 4-5: N-Formimino-L-glutamate <=> L-Glutamate. N-Formimino-L-glutamate + H2O <=> L-Glutamate + Formamide (R02285, EC 3.5.3.8). Catalysed by formiminoglutamase: hutG (NWV12_06285).

[Reaction sequence 30]
1) Sulfate <=> Adenylyl sulfate. ATP + Sulfate <=> Diphosphate + Adenylyl sulfate (R00529, EC 2.7.7.4). Catalysed by sulfate adenylyltransferase subunit 1: cysN (NWV12_17500); sulfate adenylyltransferase subunit 2: cysD (NWV12_17505).
2) Adenylyl sulfate <=> 3'-Phosphoadenylyl sulfate. ATP + Adenylyl sulfate <=> ADP + 3'-Phosphoadenylyl sulfate (R00509, EC 2.7.1.25). Catalysed by adenylylsulfate kinase: cysC (NWV12_17495).
3) 3'-Phosphoadenylyl sulfate <=> Sulfite. Thioredoxin + 3'-Phosphoadenylyl sulfate <=> Thioredoxin disulfide + Sulfite + Adenosine 3',5'-bisphosphate (R02021, EC 1.8.4.8). Catalysed by phosphoadenosine phosphosulfate reductase: cysH (NWV12_17520).
4) Sulfite <=> Hydrogen sulfide. Hydrogen sulfide + 3 NADP+ + 3 H2O <=> Sulfite + 3 NADPH + 3 H+ (R00858, EC 1.8.1.2). Catalysed by sulfite reductase (NADPH) flavoprotein alpha-component: cysJ (NWV12_17530); sulfite reductase (NADPH) hemoprotein beta-component: cysI (NWV12_17525).

[Reaction sequence 31]
1) 3-Methyl-2-oxobutanoic acid + Acetyl-CoA <=> alpha-Isopropylmalate. alpha-Isopropylmalate + CoA <=> Acetyl-CoA + 3-Methyl-2-oxobutanoic acid + H2O (R01213, EC 2.3.3.13). Catalysed by 2-isopropylmalate synthase: leuA (NWV12_03345), leuA (NWV12_17125).
2) alpha-Isopropylmalate => (2R,3S)-3-Isopropylmalate. alpha-Isopropylmalate <=> 2-Isopropylmaleate + H2O (R03968, EC 4.2.1.33). Catalysed by 3-isopropylmalate/(R)-2-methylmalate dehydratase large subunit: leuC (NWV12_03335); 3-isopropylmalate/(R)-2-methylmalate dehydratase small subunit: leuD (NWV12_03330). Then: (2R,3S)-3-Isopropylmalate <=> 2-Isopropylmaleate + H2O (R04001, EC 4.2.1.33). Catalysed by 3-isopropylmalate/(R)-2-methylmalate dehydratase large subunit: leuC; 3-isopropylmalate/(R)-2-methylmalate dehydratase small subunit: leuD.
3) (2R,3S)-3-Isopropylmalate <=> 4-Methyl-2-oxopentanoate. (2R,3S)-3-Isopropylmalate + NAD+ <=> (2S)-2-Isopropyl-3-oxosuccinate + NADH + H+ (R04426, EC 1.1.1.85). Catalysed by 3-isopropylmalate dehydrogenase: leuB (NWV12_03340). Then: 4-Methyl-2-oxopentanoate + CO2 <=> (2S)-2-Isopropyl-3-oxosuccinate (R01652). Non-enzymatic.

[Reaction sequence 32]
1) Pyruvate + Thiamin diphosphate => 2-(alpha-Hydroxyethyl)thiamine diphosphate. Pyruvate + Thiamin diphosphate <=> 2-(alpha-Hydroxyethyl)thiamine diphosphate + CO2 (R00014, EC 1.2.4.1, 2.2.1.6). Catalysed by pyruvate dehydrogenase E1 component: aceE (NWV12_03540); acetolactate synthase I/III small subunit: ilvN; acetolactate synthase II small subunit: ilvM.
2) 2-(alpha-Hydroxyethyl)thiamine diphosphate + Enzyme N6-(lipoyl)lysine <=> [Dihydrolipoyllysine-residue acetyltransferase] S-acetyldihydrolipoyllysine + Thiamin diphosphate (R03270, EC 1.2.4.1). Catalysed by pyruvate dehydrogenase E1 component: aceE.
3) [Dihydrolipoyllysine-residue acetyltransferase] S-acetyldihydrolipoyllysine => Acetyl-CoA + Enzyme N6-(dihydrolipoyl)lysine. Acetyl-CoA + Enzyme N6-(dihydrolipoyl)lysine <=> CoA + [Dihydrolipoyllysine-residue acetyltransferase] S-acetyldihydrolipoyllysine (R02569, EC 2.3.1.12). Catalysed by pyruvate dehydrogenase E2 component (dihydrolipoyllysine-residue acetyltransferase): aceF (NWV12_03545).
* Alternative to steps 1-3: Pyruvate <=> Acetyl-CoA. Pyruvate + CoA + NAD+ <=> Acetyl-CoA + CO2 + NADH + H+ (R00209, EC 1.2.1.104). Catalysed by pyruvate dehydrogenase E1 component: aceE; dihydrolipoyl dehydrogenase: lpdA; pyruvate dehydrogenase E2 component (dihydrolipoyllysine-residue acetyltransferase): aceF. Alternatively: 2 Reduced ferredoxin + Acetyl-CoA + CO2 + 2 H+ <=> 2 Oxidized ferredoxin + Pyruvate + CoA (R01196, EC 1.2.7.1). Catalysed by pyruvate-ferredoxin/flavodoxin oxidoreductase: nifJ (NWV12_11940). Alternatively: Pyruvate + CoA + Oxidized flavodoxin <=> Acetyl-CoA + CO2 + Reduced flavodoxin (R10866, EC 1.2.8.1). Catalysed by pyruvate-ferredoxin/flavodoxin oxidoreductase: nifJ.
4) Enzyme N6-(dihydrolipoyl)lysine <=> Enzyme N6-(lipoyl)lysine. Reaction R07618 (lpdA), as in step 3 of reaction sequence 22.

[Reaction sequence 33 (genes listed for only part of it)]
1) L-Arginine <=> N2-Succinyl-L-arginine. Succinyl-CoA + L-Arginine <=> CoA + N2-Succinyl-L-arginine (R00832, EC 2.3.1.109). Catalysed by arginine N-succinyltransferase: astA (NWV12_08795).
2) N2-Succinyl-L-arginine <=> N2-Succinyl-L-ornithine. N2-Succinyl-L-arginine + 2 H2O <=> N2-Succinyl-L-ornithine + CO2 + 2 Ammonia (R04189, EC 3.5.3.23). Catalysed by succinylarginine dihydrolase: astB (NWV12_08805).
3) N2-Succinyl-L-ornithine <=> N-Succinyl-L-glutamate 5-semialdehyde. Reaction R04217.
4) N-Succinyl-L-glutamate 5-semialdehyde <=> N-Succinyl-L-glutamate. N-Succinyl-L-glutamate 5-semialdehyde + NAD+ + H2O <=> N-Succinyl-L-glutamate + NADH + H+ (R05049, EC 1.2.1.71). Catalysed by succinylglutamic semialdehyde dehydrogenase: astD (NWV12_08800).
5) N-Succinyl-L-glutamate <=> L-Glutamate. N-Succinyl-L-glutamate + H2O <=> L-Glutamate + Succinate (R00411, EC 3.5.1.96). Catalysed by succinylglutamate desuccinylase: astE (NWV12_08810).

[Reaction sequence 34]
1) Octanoyl-[acp] <=> [Lipoyl-carrier protein E2]-N6-octanoyl-L-lysine. Octanoyl-[acp] + Lipoyl-carrier protein E2 <=> [Lipoyl-carrier protein E2]-N6-octanoyl-L-lysine + Acyl-carrier protein (R12427, EC 2.3.1.181). Catalysed by lipoyl(octanoyl) transferase: lipB (NWV12_05750).
2) [Lipoyl-carrier protein E2]-N6-octanoyl-L-lysine <=> Enzyme N6-(dihydrolipoyl)lysine. [Lipoyl-carrier protein E2]-N6-octanoyl-L-lysine + [Fe-S] cluster scaffold protein carrying a [4Fe-4S]2+ cluster + 2 S-Adenosyl-L-methionine + 2 Reduced [2Fe-2S] ferredoxin + 8 H+ <=> Enzyme N6-(dihydrolipoyl)lysine + [Fe-S] cluster scaffold protein + 2 Hydrogen sulfide + 4 Fe2+ + 2 L-Methionine + 2 5'-Deoxyadenosine + 2 Oxidized [2Fe-2S] ferredoxin (R12423, EC 2.8.1.8). Catalysed by lipoyl synthase: lipA (NWV12_05740).
3) From the substrate of step 1: Octanoyl-[acp] <=> [Glycine cleavage system H]-N6-octanoyl-L-lysine. Octanoyl-[acp] + Glycine cleavage system H <=> [Glycine cleavage system H]-N6-octanoyl-L-lysine + Acyl-carrier protein (R12428, EC 2.3.1.181). Catalysed by lipoyl(octanoyl) transferase: lipB.
4) [Glycine cleavage system H]-N6-octanoyl-L-lysine <=> Dihydrolipoylprotein. [Glycine cleavage system H]-N6-octanoyl-L-lysine + [Fe-S] cluster scaffold protein carrying a [4Fe-4S]2+ cluster + 2 S-Adenosyl-L-methionine + 2 Reduced [2Fe-2S] ferredoxin + 8 H+ <=> Dihydrolipoylprotein + [Fe-S] cluster scaffold protein + 2 Hydrogen sulfide + 4 Fe2+ + 2 L-Methionine + 2 5'-Deoxyadenosine + 2 Oxidized [2Fe-2S] ferredoxin (R12424, EC 2.8.1.8). Catalysed by lipoyl synthase: lipA.

[Reaction sequence 35 (genes listed for only part of it)]
1) D-Fructose 6-phosphate <=> D-Glucosamine 6-phosphate. L-Glutamine + D-Fructose 6-phosphate <=> L-Glutamate + D-Glucosamine 6-phosphate (R00768, EC 2.6.1.16). Catalysed by glutamine---fructose-6-phosphate transaminase (isomerizing): glmS (NWV12_21990).
2) D-Glucosamine 6-phosphate <=> alpha-D-Glucosamine 1-phosphate. Reaction R02060.
3) alpha-D-Glucosamine 1-phosphate <=> N-Acetyl-alpha-D-glucosamine 1-phosphate. Acetyl-CoA + alpha-D-Glucosamine 1-phosphate <=> CoA + N-Acetyl-alpha-D-glucosamine 1-phosphate (R05332, EC 2.3.1.157). Catalysed by bifunctional UDP-N-acetylglucosamine pyrophosphorylase / glucosamine-1-phosphate N-acetyltransferase: glmU (NWV12_21985).
4) N-Acetyl-alpha-D-glucosamine 1-phosphate <=> UDP-N-acetyl-alpha-D-glucosamine. UTP + N-Acetyl-alpha-D-glucosamine 1-phosphate <=> Diphosphate + UDP-N-acetyl-alpha-D-glucosamine (R00416, EC 2.7.7.23). Catalysed by bifunctional UDP-N-acetylglucosamine pyrophosphorylase / glucosamine-1-phosphate N-acetyltransferase: glmU.
5) UDP-N-acetyl-alpha-D-glucosamine <=> UDP-N-acetyl-3-(1-carboxyvinyl)-D-glucosamine. Phosphoenolpyruvate + UDP-N-acetyl-alpha-D-glucosamine <=> UDP-N-acetyl-3-(1-carboxyvinyl)-D-glucosamine + Orthophosphate (R00660, EC 2.5.1.7). Catalysed by UDP-N-acetylglucosamine 1-carboxyvinyltransferase: murA (NWV12_19510).
6) UDP-N-acetyl-3-(1-carboxyvinyl)-D-glucosamine <=> UDP-N-acetylmuramate. Reaction R03191 or R03192.

[Reaction sequence 36]
1) Chorismate <=> Prephenate (R01715, EC 5.4.99.5). Catalysed by chorismate mutase / prephenate dehydratase: pheA (NWV12_16730); chorismate mutase / prephenate dehydrogenase: tyrA (NWV12_16740).
2) Prephenate <=> Phenylpyruvate. Prephenate <=> Phenylpyruvate + H2O + CO2 (R01373, EC 4.2.1.51). Catalysed by chorismate mutase / prephenate dehydratase: pheA.
3) Phenylpyruvate <=> L-Phenylalanine. L-Phenylalanine + 2-Oxoglutarate <=> Phenylpyruvate + L-Glutamate (R00694, EC 2.6.1.1, 2.6.1.57, 2.6.1.9). Catalysed by aspartate aminotransferase: aspC (NWV12_07240); histidinol-phosphate aminotransferase: hisC; aromatic-amino-acid transaminase: tyrB (NWV12_01500).

[Reaction sequence 37]
1) Chorismate <=> Prephenate. Reaction R01715 (pheA, tyrA), as in step 1 of reaction sequence 36.
2) Prephenate <=> 3-(4-Hydroxyphenyl)pyruvate. Prephenate + NAD+ <=> 3-(4-Hydroxyphenyl)pyruvate + CO2 + NADH + H+ (R01728, EC 1.3.1.12). Catalysed by chorismate mutase / prephenate dehydrogenase: tyrA.
3) 3-(4-Hydroxyphenyl)pyruvate <=> L-Tyrosine. L-Tyrosine + 2-Oxoglutarate <=> 3-(4-Hydroxyphenyl)pyruvate + L-Glutamate (R00734, EC 2.6.1.1, 2.6.1.57, 2.6.1.9). Catalysed by aspartate aminotransferase: aspC; histidinol-phosphate aminotransferase: hisC; aromatic-amino-acid transaminase: tyrB.

[Reaction sequence 38 (genes listed for only part of it)]
1) beta-D-Glucose 6-phosphate <=> D-Glucono-1,5-lactone 6-phosphate. beta-D-Glucose 6-phosphate + NADP+ <=> D-Glucono-1,5-lactone 6-phosphate + NADPH + H+ (R02736, EC 1.1.1.363, 1.1.1.49). Catalysed by glucose-6-phosphate 1-dehydrogenase: zwf (NWV12_13455).
2) D-Glucono-1,5-lactone 6-phosphate <=> 6-Phospho-D-gluconate. Reaction R02035.
3) 6-Phospho-D-gluconate <=> 2-Dehydro-3-deoxy-6-phospho-D-gluconate. 6-Phospho-D-gluconate <=> 2-Dehydro-3-deoxy-6-phospho-D-gluconate + H2O (R02036, EC 4.2.1.12). Catalysed by phosphogluconate dehydratase: edd (NWV12_13450).
4) 2-Dehydro-3-deoxy-6-phospho-D-gluconate <=> D-Glyceraldehyde 3-phosphate + Pyruvate (R05605, EC 4.1.2.14). Catalysed by 2-dehydro-3-deoxyphosphogluconate aldolase / (4S)-4-hydroxy-2-oxoglutarate aldolase: kdgA (NWV12_13445).

[Reaction sequence 39]
1) L-Glutamate <=> L-Glutamyl 5-phosphate. ATP + L-Glutamate <=> ADP + L-Glutamyl 5-phosphate (R00239, EC 2.7.2.11). Catalysed by glutamate 5-kinase: proB (NWV12_04140).
2) L-Glutamyl 5-phosphate <=> L-Glutamate 5-semialdehyde. L-Glutamate 5-semialdehyde + Orthophosphate + NADP+ <=> L-Glutamyl 5-phosphate + NADPH + H+ (R03313, EC 1.2.1.41). Catalysed by glutamate-5-semialdehyde dehydrogenase: proA (NWV12_04145).
3) L-Glutamate 5-semialdehyde <=> (S)-1-Pyrroline-5-carboxylate. L-Glutamate 5-semialdehyde <=> (S)-1-Pyrroline-5-carboxylate + H2O (R03314). Non-enzymatic.
4) (S)-1-Pyrroline-5-carboxylate <=> L-Proline. L-Proline + NADP+ <=> (S)-1-Pyrroline-5-carboxylate + NADPH + H+ (R01251, EC 1.5.1.2). Catalysed by pyrroline-5-carboxylate reductase: proC (NWV12_04455).

[Reaction sequence 40]
1) alpha-D-Glucose <=> alpha-D-Glucose 6-phosphate. Reaction R01786 (glk), as in step 1 of reaction sequence 4.
2) alpha-D-Glucose 6-phosphate <=> D-Glucose 1-phosphate. D-Glucose 1-phosphate <=> alpha-D-Glucose 6-phosphate (R00959, EC 5.4.2.2). Catalysed by phosphoglucomutase: pgm (NWV12_05975).
3) D-Glucose 1-phosphate <=> UDP-glucose. UTP + D-Glucose 1-phosphate <=> Diphosphate + UDP-glucose (R00289, EC 2.7.7.9). Catalysed by UTP--glucose-1-phosphate uridylyltransferase: galU (NWV12_12705), galF (NWV12_14465).

[Reaction sequence 41]
1) Choline <=> Betaine aldehyde. Choline + Acceptor <=> Betaine aldehyde + Reduced acceptor (R01025, EC 1.1.99.1). Catalysed by choline dehydrogenase: betA (NWV12_05470).
2) Betaine aldehyde <=> Betaine. Betaine aldehyde + NAD+ + H2O <=> Betaine + NADH + 2 H+ (R02565, EC 1.2.1.8). Catalysed by betaine-aldehyde dehydrogenase: betB (NWV12_05475). Alternatively: Betaine aldehyde + NADP+ + H2O <=> Betaine + NADPH + 2 H+ (R02566, EC 1.2.1.8). Catalysed by betaine-aldehyde dehydrogenase: betB.

[Reaction sequence 42 (genes listed for only part of it)]
1) UDP-glucose <=> UDP-glucuronate. UDP-glucose + H2O + 2 NAD+ <=> UDP-glucuronate + 2 NADH + 2 H+ (R00286, EC 1.1.1.22). Catalysed by UDPglucose 6-dehydrogenase: ugd (NWV12_14410).
2) UDP-glucuronate <=> UDP-L-Ara4O. Reaction R07658.
3) UDP-L-Ara4O <=> UDP-L-Ara4N. UDP-L-Ara4O + L-Glutamate <=> UDP-L-Ara4N + 2-Oxoglutarate (R07659, EC 2.6.1.87). Catalysed by UDP-4-amino-4-deoxy-L-arabinose-oxoglutarate aminotransferase: arnB (NWV12_20700).
4) UDP-L-Ara4N <=> UDP-L-Ara4FN. Reaction R07660.
5) UDP-L-Ara4FN <=> Undecaprenyl phosphate alpha-L-Ara4FN. UDP-L-Ara4FN + di-trans,poly-cis-Undecaprenyl phosphate <=> Undecaprenyl phosphate alpha-L-Ara4FN + UDP (R07661, EC 2.4.2.53). Catalysed by undecaprenyl-phosphate 4-deoxy-4-formamido-L-arabinose transferase: arnC (NWV12_20695).
6) Undecaprenyl phosphate alpha-L-Ara4FN <=> Undecaprenyl phosphate alpha-L-Ara4N. Reaction R07662.

[Reaction sequence 43]
1) Nitrate <=> Nitrite. Nitrite + Acceptor + H2O <=> Nitrate + Reduced acceptor (R00798, EC 1.7.99.-). Catalysed by nitrate reductase / nitrite oxidoreductase, beta subunit: narH (NWV12_12770); nitrate reductase gamma subunit: narI (NWV12_12760).
2) Nitrite <=> Ammonia. Ammonia + 3 NAD+ + 2 H2O <=> Nitrite + 3 NADH + 3 H+ (R00787, EC 1.7.1.4). Catalysed by nitrite reductase [NAD(P)H]: nirB (NWV12_12805). Alternatively: Ammonia + 3 NADP+ + 2 H2O <=> Nitrite + 3 NADPH + 3 H+ (R00789, EC 1.7.1.4). Catalysed by nitrite reductase [NAD(P)H]: nirB.

[Reaction sequence 44]
1) Phosphatidate <=> CDP-diacylglycerol. CTP + Phosphatidate <=> Diphosphate + CDP-diacylglycerol (R01799, EC 2.7.7.41). Catalysed by phosphatidate cytidylyltransferase: cdsA (NWV12_03800).
2) CDP-diacylglycerol <=> Phosphatidylserine. CDP-diacylglycerol + L-Serine <=> CMP + Phosphatidylserine (R01800, EC 2.7.8.8). Catalysed by CDP-diacylglycerol---serine O-phosphatidyltransferase: pssA (NWV12_16665).
3) Phosphatidylserine <=> Phosphatidylethanolamine. Phosphatidylserine <=> Phosphatidylethanolamine + CO2 (R02055, EC 4.1.1.65). Catalysed by phosphatidylserine decarboxylase: asd (NWV12_01930).

[Reaction sequence 45]
1) Carbamoyl phosphate + L-Ornithine <=> L-Citrulline. Carbamoyl phosphate + L-Ornithine <=> Orthophosphate + L-Citrulline (R01398, EC 2.1.3.3). Catalysed by ornithine carbamoyltransferase: argF (NWV12_02370), argF (NWV12_02390).
2) L-Citrulline + L-Aspartate <=> N-(L-Arginino)succinate. ATP + L-Citrulline + L-Aspartate <=> AMP + Diphosphate + N-(L-Arginino)succinate (R01954, EC 6.3.4.5). Catalysed by argininosuccinate synthase: argG (NWV12_19420).
3) N-(L-Arginino)succinate <=> L-Arginine + Fumarate. N-(L-Arginino)succinate <=> Fumarate + L-Arginine (R01086, EC 4.3.2.1). Catalysed by argininosuccinate lyase: argH (NWV12_21415).

[Reaction sequence 46 (genes listed for only part of it)]
1) Dimethylallyl diphosphate + Isopentenyl diphosphate <=> Geranyl diphosphate. Dimethylallyl diphosphate + Isopentenyl diphosphate <=> Diphosphate + Geranyl diphosphate (R01658, EC 2.5.1.1). Catalysed by farnesyl diphosphate synthase: ispA (NWV12_04630).
2) Geranyl diphosphate + Isopentenyl diphosphate <=> trans,trans-Farnesyl diphosphate. Geranyl diphosphate + Isopentenyl diphosphate <=> Diphosphate + trans,trans-Farnesyl diphosphate (R02003, EC 2.5.1.10). Catalysed by farnesyl diphosphate synthase: ispA.
3) trans,trans-Farnesyl diphosphate + Isopentenyl diphosphate <=> Geranylgeranyl diphosphate. Reaction R02061.

[Reaction sequence 47 (genes listed for only part of it)]
1) IMP <=> N6-(1,2-Dicarboxyethyl)-AMP. Reaction R01135.
2) N6-(1,2-Dicarboxyethyl)-AMP <=> AMP. N6-(1,2-Dicarboxyethyl)-AMP <=> Fumarate + AMP (R01083, EC 4.3.2.2). Catalysed by adenylosuccinate lyase: purB.
3) AMP => ADP. Reaction R00127 or R00333.
4) ADP <=> ATP. ATP + NDP <=> ADP + Nucleoside triphosphate (R00331, EC 2.7.4.6). Catalysed by nucleoside-diphosphate kinase: ndk.

[Reaction sequence 48]
1) L-Glutamate <=> gamma-L-Glutamyl-L-cysteine. ATP + L-Glutamate + L-Cysteine <=> ADP + Orthophosphate + gamma-L-Glutamyl-L-cysteine (R00894, EC 6.3.2.2). Catalysed by glutamate---cysteine ligase: gshA (NWV12_17140).
2) gamma-L-Glutamyl-L-cysteine <=> Glutathione. ATP + gamma-L-Glutamyl-L-cysteine + Glycine <=> ADP + Orthophosphate + Glutathione (R00497, EC 6.3.2.3). Catalysed by glutathione synthase: gshB (NWV12_18360).

[Reaction sequence 49]
1) Acetyl-CoA <=> Acetyl phosphate. Acetyl-CoA + Orthophosphate <=> CoA + Acetyl phosphate (R00230, EC 2.3.1.8). Catalysed by phosphate acetyltransferase: pta (NWV12_15375).
2) Acetyl phosphate <=> Acetate. ATP + Acetate <=> ADP + Acetyl phosphate (R00315, EC 2.7.2.1). Catalysed by acetate kinase: ackA (NWV12_15370).

[Reaction sequence 50]
1) Starch <=> D-Glucose 1-phosphate. Starch + Orthophosphate <=> Amylose + D-Glucose 1-phosphate (R02111, EC 2.4.1.1). Catalysed by glycogen phosphorylase: malP (NWV12_20485), glgP (NWV12_20515); 4-alpha-glucanotransferase: malQ (NWV12_20480); glycogen debranching enzyme: glgX (NWV12_20530).
2) D-Glucose 1-phosphate <=> D-Glucose 6-phosphate (R08639, EC 5.4.2.2). Catalysed by phosphoglucomutase: pgm.

[Reaction sequence 51]
1) L-Proline <=> (S)-1-Pyrroline-5-carboxylate. L-Proline + Quinone <=> (S)-1-Pyrroline-5-carboxylate + Hydroquinone (R01253, EC 1.5.5.2). Catalysed by RHH-type transcriptional regulator, proline utilization regulon repressor / proline dehydrogenase / delta 1-pyrroline-5-carboxylate dehydrogenase: putA (NWV12_07735).
2) (S)-1-Pyrroline-5-carboxylate <=> L-Glutamate 5-semialdehyde. L-Glutamate 5-semialdehyde <=> (S)-1-Pyrroline-5-carboxylate + H2O (R03314). Non-enzymatic.
3) L-Glutamate 5-semialdehyde <=> L-Glutamate. L-Glutamate 5-semialdehyde + NADP+ + H2O <=> L-Glutamate + NADPH + H+ (R13148, EC 1.2.1.88). Catalysed by RHH-type transcriptional regulator, proline utilization regulon repressor / proline dehydrogenase / delta 1-pyrroline-5-carboxylate dehydrogenase: putA.

[Reaction sequence 52 (genes listed for only part of it)]
1) 5-(2-Hydroxyethyl)-4-methylthiazole <=> 4-Methyl-5-(2-phosphooxyethyl)thiazole. ATP + 5-(2-Hydroxyethyl)-4-methylthiazole <=> ADP + 4-Methyl-5-(2-phosphooxyethyl)thiazole (R04448, EC 2.7.1.50). Catalysed by hydroxyethylthiazole kinase: thiM (NWV12_14690).
2) New starting compound: 4-Amino-5-hydroxymethyl-2-methylpyrimidine <=> 4-Amino-2-methyl-5-(phosphooxymethyl)pyrimidine. Reaction R03471.
3) 4-Amino-2-methyl-5-(phosphooxymethyl)pyrimidine <=> 4-Amino-5-hydroxymethyl-2-methylpyrimidine diphosphate. Reaction R04509.
4) 4-Amino-5-hydroxymethyl-2-methylpyrimidine diphosphate + 4-Methyl-5-(2-phosphooxyethyl)thiazole <=> Thiamin monophosphate. 4-Amino-5-hydroxymethyl-2-methylpyrimidine diphosphate + 4-Methyl-5-(2-phosphooxyethyl)thiazole <=> Diphosphate + Thiamin monophosphate (R03223, EC 2.5.1.3). Catalysed by thiamine-phosphate pyrophosphorylase: thiE.

[Reaction sequence 53 (genes listed for only part of it)]
1) D-Fructose 6-phosphate <=> D-Mannose 6-phosphate. Reaction R00772.
2) D-Mannose 6-phosphate <=> D-Mannose 1-phosphate (R01818, EC 5.4.2.8). Catalysed by phosphomannomutase: cpsG (NWV12_14500).
3) D-Mannose 1-phosphate <=> GDP-mannose. GTP + D-Mannose 1-phosphate <=> Diphosphate + GDP-mannose (R00885, EC 2.7.7.13). Catalysed by mannose-1-phosphate guanylyltransferase: cpsB (NWV12_14505).

[Reaction sequence 54 (genes listed for only part of it)]
1) GTP <=> Formamidopyrimidine nucleoside triphosphate. Reaction R00428 (folE), as in step 1 of reaction sequence 12.
2) Formamidopyrimidine nucleoside triphosphate <=> 2,5-Diaminopyrimidine nucleoside triphosphate. Reaction R05046 (folE), as in step 2 of reaction sequence 12.
3) 2,5-Diaminopyrimidine nucleoside triphosphate <=> 2,5-Diamino-6-(5'-triphosphoryl-3',4'-trihydroxy-2'-oxopentyl)-amino-4-oxopyrimidine. Reaction R05048 (folE), as in step 3 of reaction sequence 12.
4) 2,5-Diamino-6-(5'-triphosphoryl-3',4'-trihydroxy-2'-oxopentyl)-amino-4-oxopyrimidine <=> 7,8-Dihydroneopterin 3'-triphosphate. Reaction R04639 (folE), as in step 4 of reaction sequence 12.
5) 7,8-Dihydroneopterin 3'-triphosphate <=> Dihydroneopterin phosphate. Reaction R04638.
6) Dihydroneopterin phosphate <=> 7,8-Dihydroneopterin. Reaction R04621.
* Alternative to steps 5-6: 7,8-Dihydroneopterin 3'-triphosphate <=> 7,8-Dihydroneopterin. 7,8-Dihydroneopterin 3'-triphosphate + 3 H2O <=> 7,8-Dihydroneopterin + 3 Orthophosphate (R04620, EC 3.1.3.1). Catalysed by alkaline phosphatase: phoA (NWV12_04440).
7) 7,8-Dihydroneopterin <=> 6-(Hydroxymethyl)-7,8-dihydropterin. 7,8-Dihydroneopterin <=> Glycolaldehyde + 6-(Hydroxymethyl)-7,8-dihydropterin (R03504, EC 4.1.2.25). Catalysed by 7,8-dihydroneopterin aldolase/epimerase/oxygenase: folB (NWV12_18810).
8) 6-(Hydroxymethyl)-7,8-dihydropterin <=> 6-Hydroxymethyl-7,8-dihydropterin diphosphate. ATP + 6-(Hydroxymethyl)-7,8-dihydropterin <=> AMP + 6-Hydroxymethyl-7,8-dihydropterin diphosphate (R03503, EC 2.7.6.3). Catalysed by 2-amino-4-hydroxy-6-hydroxymethyldihydropteridine diphosphokinase: folK (NWV12_03645).
9) From the product of step 7: 6-(Hydroxymethyl)-7,8-dihydropterin <=> Dihydropteroate. 6-(Hydroxymethyl)-7,8-dihydropterin + 4-Aminobenzoate <=> Dihydropteroate + H2O (R03066, EC 2.5.1.15). Catalysed by dihydropteroate synthase: folP (NWV12_19440).
10) From the product of step 8: 6-Hydroxymethyl-7,8-dihydropterin diphosphate <=> Dihydropteroate. 6-Hydroxymethyl-7,8-dihydropterin diphosphate + 4-Aminobenzoate <=> Diphosphate + Dihydropteroate (R03067, EC 2.5.1.15). Catalysed by dihydropteroate synthase: folP.
11) Dihydropteroate <=> Dihydrofolate. Reaction R02237.
12) Dihydrofolate <=> Tetrahydrofolate. Tetrahydrofolate + NAD+ <=> Dihydrofolate + NADH + H+ (R00936, EC 1.5.1.3). Catalysed by dihydrofolate reductase: folA (NWV12_03210); dihydromonapterin reductase / dihydrofolate reductase: folM (NWV12_09865). Alternatively: Tetrahydrofolate + NADP+ <=> Dihydrofolate + NADPH + H+ (R00939, EC 1.5.1.3). Catalysed by dihydrofolate reductase: folA; dihydromonapterin reductase / dihydrofolate reductase: folM.

[Reaction sequence 55]
1) ADP <=> dADP. dADP + Thioredoxin disulfide + H2O <=> Thioredoxin + ADP (R02017, EC 1.17.4.1). Catalysed by ribonucleoside-diphosphate reductase alpha chain: nrdA, nrdE.
2) dADP <=> dATP. ATP + dADP <=> ADP + dATP (R01137, EC 2.7.4.6). Catalysed by nucleoside-diphosphate kinase: ndk.
3) New starting compound: GDP <=> dGDP. dGDP + Thioredoxin disulfide + H2O <=> GDP + Thioredoxin (R02019, EC 1.17.4.1). Catalysed by ribonucleoside-diphosphate reductase alpha chain: nrdA, nrdE.
4) dGDP <=> dGTP. ATP + dGDP <=> ADP + dGTP (R01857, EC 2.7.4.6). Catalysed by nucleoside-diphosphate kinase: ndk.
5) New starting compound: CDP <=> dCDP. dCDP + Thioredoxin disulfide + H2O <=> Thioredoxin + CDP (R02024, EC 1.17.4.1). Catalysed by ribonucleoside-diphosphate reductase alpha chain: nrdA, nrdE.
6) dCDP <=> dCTP. ATP + dCDP <=> ADP + dCTP (R02326, EC 2.7.4.6). Catalysed by nucleoside-diphosphate kinase: ndk.
7) New starting compound: UDP <=> dUDP. Reaction R02018 (nrdA, nrdE), as in step 1 of reaction sequence 26.
8) dUDP <=> dUTP. Reaction R02331 (ndk), as in step 2 of reaction sequence 26.

[Reaction sequence 56 (genes listed for only part of it)]
1) beta-D-Glucose 6-phosphate <=> D-Glucono-1,5-lactone 6-phosphate. Reaction R02736 (zwf), as in step 1 of reaction sequence 38. Alternatively: beta-D-Glucose 6-phosphate + NAD+ <=> D-Glucono-1,5-lactone 6-phosphate + NADH + H+ (R10907, EC 1.1.1.363). Catalysed by glucose-6-phosphate 1-dehydrogenase: zwf.
2) D-Glucono-1,5-lactone 6-phosphate <=> 6-Phospho-D-gluconate. Reaction R02035.
3) 6-Phospho-D-gluconate <=> D-Ribulose 5-phosphate. 6-Phospho-D-gluconate + NADP+ <=> D-Ribulose 5-phosphate + CO2 + NADPH + H+ (R01528, EC 1.1.1.44). Catalysed by 6-phosphogluconate dehydrogenase: gndA (NWV12_14415). Alternatively: 6-Phospho-D-gluconate + NAD+ <=> D-Ribulose 5-phosphate + CO2 + NADH + H+ (R10221, EC 1.1.1.343). Catalysed by 6-phosphogluconate dehydrogenase: gndA.

Name of this pathway: Metabolic pathways - Enterobacter sp. Crenshaw
KEGG pathway entc01100
